Primary bile acid biosynthesis in Clostridiales bacterium UBA4696 (metagenomic species pangenome msp_0596)
Subsystem of Gut microbiome atlas model msp_0596, a genome-scale metabolic model of Clostridiales bacterium UBA4696 (metagenomic species pangenome msp_0596). It holds 8 reactions.
The model file names no subsystems; reactions are grouped by the subsystem or pathway that their identifiers have in BiGG, VMH, KEGG or MetaCyc, so a group may be only a fragment of its pathway.

1. Taurocholate amidohydrolase (rxn02015), EC 3.5.1.24
   H2O + Taurocholate ⇌ Taurine + Cholate  (cytosol)

2. chenodeoxycholoyltaurine amidohydrolase (rxn02796), EC 3.5.1.24, 3.5.1.74
   H2O + Taurochenodeoxycholate ⇌ Taurine + Chenodiol  (cytosol)

3. Glycochenodeoxycholate amidohydrolase (rxn02795), EC 3.5.1.24
   H2O + Glycochenodeoxycholate ⇌ Glycine + Chenodiol  (cytosol)

4. Glycocholate amidohydrolase (rxn04068), EC 3.5.1.24
   H2O + Glycocholate ⇌ Glycine + Cholate  (cytosol)

5. 3alpha,7alpha-Dihydroxy-5beta-cholestane:NAD+ oxidoreductase (rxn03292), EC 1.1.1.50, 1.1.1.53
   NADH + H+ + 7alpha-Hydroxy-5beta-cholestan-3-one → NAD + 5beta-Cholestane-3alpha,7alpha-diol  (cytosol)

6. 3alpha,7alpha-Dihydroxy-5beta-cholestane:NADP+ oxidoreductase (rxn03293), EC 1.1.1.50, 1.1.1.53
   NADPH + H+ + 7alpha-Hydroxy-5beta-cholestan-3-one → NADP + 5beta-Cholestane-3alpha,7alpha-diol  (cytosol)

7. 3alpha,7alpha,12alpha-Trihydroxy-5beta-cholestane:NAD+ (rxn03295), EC 1.1.1.50, 1.1.1.53
   NADH + H+ + 7alpha,12alpha-Dihydroxy-5beta-cholestan-3-one → NAD + 3alpha,7alpha,12alpha-Trihydroxycoprostane  (cytosol)

8. 3alpha,7alpha,12alpha-Trihydroxy-5beta-cholestane:NADP+ (rxn03296), EC 1.1.1.50, 1.1.1.53
   NADPH + H+ + 7alpha,12alpha-Dihydroxy-5beta-cholestan-3-one → NADP + 3alpha,7alpha,12alpha-Trihydroxycoprostane  (cytosol)